One subsystem of BiGGr 562_45845, a genome-scale metabolic model of Escherichia coli (genome 562.45845): 26 reactions and 21 genes.
The model file names no subsystems; reactions are grouped by the subsystem or pathway that their identifiers have in BiGG, VMH, KEGG or MetaCyc, so a group may be only a fragment of its pathway.

reaction | equation | compartment | EC | gene rule | PMID
dihydroorotase | (S)-dihydroorotate + H2O <-> N-carbamoyl-L-aspartate(2-) + hydron | cytosol | 3.5.2.3 | FPIMDBNL_01956 | -
orotidine-5'-phosphate decarboxylase | hydron + orotidine 5'-phosphate(3-) -> CO2 + uridine 5'-monophosphate(2-) | cytosol | 4.1.1.23 | FPIMDBNL_02232 | -
GMP reductase | guanosine 5'-monophosphate(2-) + 2 hydron + NADPH(4-) -> IMP(2-) + NADP(3-) + ammonium | cytosol | 1.7.1.7 | FPIMDBNL_03962 | -
IMP cyclohydrolase | H2O + IMP(2-) <-> 5-formamido-1-(5-phospho-D-ribosyl)imidazole-4-carboxamide(2-) | cytosol | 2.1.2.3, 3.5.4.10 | FPIMDBNL_04591 | -
phosphoribosylaminoimidazolecarboxamide formyltransferase | (6R)-10-formyltetrahydrofolate(2-) + 5-amino-1-(5-phospho-D-ribosyl)imidazole-4-carboxamide(2-) <-> 5-formamido-1-(5-phospho-D-ribosyl)imidazole-4-carboxamide(2-) + (6S)-5,6,7,8-tetrahydrofolate(2-) | cytosol | 2.1.2.3 | FPIMDBNL_04591 | -
phosphoribosylglycinamide formyltransferase | (6R)-10-formyltetrahydrofolate(2-) + N(1)-(5-phospho-beta-D-ribosyl)glycinamide(1-) <-> N(2)-formyl-N(1)-(5-phospho-beta-D-ribosyl)glycinamide(2-) + hydron + (6S)-5,6,7,8-tetrahydrofolate(2-) | cytosol | 2.1.2.2 | FPIMDBNL_01303 | -
phosphoribosylformylglycinamidine synthase | ATP(4-) + N(2)-formyl-N(1)-(5-phospho-beta-D-ribosyl)glycinamide(2-) + L-glutamine + H2O -> ADP(3-) + 2-formamido-N(1)-(5-O-phosphonato-beta-D-ribosyl)acetamidine + L-glutamate(1-) + hydron + phosphate | cytosol | 6.3.5.3 | FPIMDBNL_01240 | -
phosphoribosylglycinamide synthase | ATP(4-) + glycine + 5-phospho-beta-D-ribosylaminium(1-) <-> ADP(3-) + N(1)-(5-phospho-beta-D-ribosyl)glycinamide(1-) + hydron + phosphate | cytosol | 6.3.4.13 | FPIMDBNL_04592 | -
GAR transformylase-T | ATP(4-) + formate + N(1)-(5-phospho-beta-D-ribosyl)glycinamide(1-) -> ADP(3-) + N(2)-formyl-N(1)-(5-phospho-beta-D-ribosyl)glycinamide(2-) + hydron + phosphate | cytosol | 2.1.2, 2.1.2.- | FPIMDBNL_02876 | -
IMP dehydrogenase | H2O + IMP(2-) + NAD(1-) -> hydron + NADH(2-) + 5'-xanthylate(2-) | cytosol | 1.1.1.205 | FPIMDBNL_01294 | -
GMP synthase | ATP(4-) + L-glutamine + H2O + 5'-xanthylate(2-) -> adenosine 5'-monophosphate(2-) + L-glutamate(1-) + guanosine 5'-monophosphate(2-) + 2 hydron + diphosphate(3-) | cytosol | 6.3.5.2 | FPIMDBNL_01295 | -
adenylsuccinate lyase | N(6)-(1,2-dicarboxylatoethyl)-AMP(4-) <-> adenosine 5'-monophosphate(2-) + fumarate(2-) | cytosol | 4.3.2.2 | FPIMDBNL_02092 | -
adenylosuccinate lyase | SAICAR(4-) <-> 5-amino-1-(5-phospho-D-ribosyl)imidazole-4-carboxamide(2-) + fumarate(2-) | cytosol | 4.3.2.2 | FPIMDBNL_02092 | -
Fumarate dependent DHORD | (S)-dihydroorotate + fumarate(2-) -> orotate + succinate(2-) | cytosol | 1.3.98.1 | - | -
orotate phosphoribosyltransferase | orotidine 5'-phosphate(3-) + diphosphate(3-) <-> orotate + 5-O-phosphonato-alpha-D-ribofuranosyl diphosphate(5-) | cytosol | 2.4.2.10 | FPIMDBNL_00085 | -
glutamine phosphoribosyldiphosphate amidotransferase | L-glutamine + H2O + 5-O-phosphonato-alpha-D-ribofuranosyl diphosphate(5-) -> L-glutamate(1-) + diphosphate(3-) + 5-phospho-beta-D-ribosylaminium(1-) | cytosol | 2.4.2.14 | FPIMDBNL_01541 | -
GMP synthase | ATP(4-) + ammonium + 5'-xanthylate(2-) -> adenosine 5'-monophosphate(2-) + guanosine 5'-monophosphate(2-) + 2 hydron + diphosphate(3-) | cytosol | 6.3.5.2 | FPIMDBNL_01295 | -
adenylosuccinate synthase | L-aspartate(1-) + GTP(4-) + IMP(2-) -> N(6)-(1,2-dicarboxylatoethyl)-AMP(4-) + GDP(3-) + 2 hydron + phosphate | cytosol | 6.3.4.4 | FPIMDBNL_04332 | -
dihydroorotic acid (menaquinone-8) | (S)-dihydroorotate + menaquinone-8 -> menaquinol-8 + orotate | cytosol | - | FPIMDBNL_01850 | -
phosphoribosylaminoimidazole carboxylase (mutase rxn) | 5-amino-1-(5-phosphonato-D-ribosyl)imidazole-4-carboxylate <-> 5-carboxylatoamino-1-(5-O-phosphonato-D-ribosyl)imidazole(3-) | cytosol | 5.4.99.18 | FPIMDBNL_03548 | -
dihydoorotic acid dehydrogenase (quinone8) | (S)-dihydroorotate + ubiquinone-8 -> orotate + ubiquinol-8 | cytosol | - | FPIMDBNL_01850 | -
CTP synthase (glutamine) | ATP(4-) + L-glutamine + H2O + UTP(4-) -> ADP(3-) + CTP(4-) + L-glutamate(1-) + 2 hydron + phosphate | cytosol | 6.3.4.2 | FPIMDBNL_00997 | -
phosphoribosylaminoimidazolesuccinocarboxamide synthase | 5-amino-1-(5-phosphonato-D-ribosyl)imidazole-4-carboxylate + L-aspartate(1-) + ATP(4-) -> SAICAR(4-) + ADP(3-) + hydron + phosphate | cytosol | 6.3.2.6 | FPIMDBNL_01328 | -
yUMP synthetase | D-ribofuranose 5-phosphate(2-) + uracil <-> H2O + pseudouridine 5'-phosphate(2-) | cytosol | - | FPIMDBNL_01688 | -
pseudouridine kinase | ATP(4-) + pseudouridine -> ADP(3-) + hydron + pseudouridine 5'-phosphate(2-) | cytosol | - | FPIMDBNL_01687 | -
Purine Nucleoside Phorphoramidase | N(epsilon)-(5'-guanylyl)-N(alpha)-acetyl-L-lysine methyl ester(1-) + H2O -> guanosine 5'-monophosphate(2-) + N(alpha)-acetyl-L-lysine methyl ester(1+) | cytosol | - | FPIMDBNL_01999 | -

Subsystem: Purine and Pyrimidine Biosynthesis